A KEGG organism pathway
Organism: Plantactinospora sp. BB1 (Prokaryotes > Bacteria > Actinomycetota > Plantactinospora) (part 1 of 9)
The steps and any description are KEGG's general ones. This genome's genes are matched to them by orthology.

## Reaction sequence 1
1) Acetyl-[acyl-carrier protein] + Malonyl-[acyl-carrier protein] <=> Acetoacetyl-[acp]. Acetyl-[acyl-carrier protein] + Malonyl-[acyl-carrier protein] <=> Acetoacetyl-[acp] + CO2 + Acyl-carrier protein (R04355, EC 2.3.1.179). Catalysed by 3-oxoacyl-[acyl-carrier-protein] synthase II: C6W10_01805, C6W10_01810, C6W10_06015, C6W10_06025, C6W10_06030, C6W10_06045, C6W10_06055, C6W10_17360, fabF (C6W10_27470).
2) Acetoacetyl-[acp] <=> (3R)-3-Hydroxybutanoyl-[acyl-carrier protein]. (3R)-3-Hydroxybutanoyl-[acyl-carrier protein] + NADP+ <=> Acetoacetyl-[acp] + NADPH + H+ (R04533, EC 1.1.1.100). Catalysed by 3-oxoacyl-[acyl-carrier protein] reductase: C6W10_00930, C6W10_01910, fabG (C6W10_05980), C6W10_09085, C6W10_13575, C6W10_18970, C6W10_19935, C6W10_31020, C6W10_32410, C6W10_33485, C6W10_34365, C6W10_35060, C6W10_36100.
3) (3R)-3-Hydroxybutanoyl-[acyl-carrier protein] <=> But-2-enoyl-[acyl-carrier protein]. (3R)-3-Hydroxybutanoyl-[acyl-carrier protein] <=> But-2-enoyl-[acyl-carrier protein] + H2O (R04428, EC 4.2.1.59). Catalysed by 3-hydroxyacyl-[acyl-carrier-protein] dehydratase: C6W10_05985, C6W10_05990.
4) But-2-enoyl-[acyl-carrier protein] <=> Butyryl-[acp]. Butyryl-[acp] + NADP+ <=> But-2-enoyl-[acyl-carrier protein] + NADPH + H+ (R04430, EC 1.3.1.104). Catalysed by enoyl-[acyl-carrier protein] reductase III: C6W10_06020.
5) Butyryl-[acp] + Malonyl-[acyl-carrier protein] <=> 3-Oxohexanoyl-[acp]. Butyryl-[acp] + Malonyl-[acyl-carrier protein] <=> 3-Oxohexanoyl-[acp] + CO2 + Acyl-carrier protein (R04952, EC 2.3.1.179). Catalysed by 3-oxoacyl-[acyl-carrier-protein] synthase II: C6W10_01805, C6W10_01810, C6W10_06015, C6W10_06025, C6W10_06030, C6W10_06045, C6W10_06055, C6W10_17360, fabF.
6) 3-Oxohexanoyl-[acp] <=> (3R)-3-Hydroxyhexanoyl-[acyl-carrier protein]. (3R)-3-Hydroxyhexanoyl-[acyl-carrier protein] + NADP+ <=> 3-Oxohexanoyl-[acp] + NADPH + H+ (R04953, EC 1.1.1.100). Catalysed by 3-oxoacyl-[acyl-carrier protein] reductase: C6W10_00930, C6W10_01910, fabG, C6W10_09085, C6W10_13575, C6W10_18970, C6W10_19935, C6W10_31020, C6W10_32410, C6W10_33485, C6W10_34365, C6W10_35060, C6W10_36100.
7) (3R)-3-Hydroxyhexanoyl-[acyl-carrier protein] <=> trans-Hex-2-enoyl-[acp]. (3R)-3-Hydroxyhexanoyl-[acyl-carrier protein] <=> trans-Hex-2-enoyl-[acp] + H2O (R04954, EC 4.2.1.59). Catalysed by 3-hydroxyacyl-[acyl-carrier-protein] dehydratase: C6W10_05985, C6W10_05990.
8) trans-Hex-2-enoyl-[acp] <=> Hexanoyl-[acp]. Hexanoyl-[acp] + NADP+ <=> trans-Hex-2-enoyl-[acp] + NADPH + H+ (R04956, EC 1.3.1.104). Catalysed by enoyl-[acyl-carrier protein] reductase III: C6W10_06020.
9) Hexanoyl-[acp] + Malonyl-[acyl-carrier protein] <=> 3-Oxooctanoyl-[acp]. Hexanoyl-[acp] + Malonyl-[acyl-carrier protein] <=> 3-Oxooctanoyl-[acp] + CO2 + Acyl-carrier protein (R04957, EC 2.3.1.179). Catalysed by 3-oxoacyl-[acyl-carrier-protein] synthase II: C6W10_01805, C6W10_01810, C6W10_06015, C6W10_06025, C6W10_06030, C6W10_06045, C6W10_06055, C6W10_17360, fabF.
10) 3-Oxooctanoyl-[acp] <=> (3R)-3-Hydroxyoctanoyl-[acyl-carrier protein]. (3R)-3-Hydroxyoctanoyl-[acyl-carrier protein] + NADP+ <=> 3-Oxooctanoyl-[acp] + NADPH + H+ (R04536, EC 1.1.1.100). Catalysed by 3-oxoacyl-[acyl-carrier protein] reductase: C6W10_00930, C6W10_01910, fabG, C6W10_09085, C6W10_13575, C6W10_18970, C6W10_19935, C6W10_31020, C6W10_32410, C6W10_33485, C6W10_34365, C6W10_35060, C6W10_36100.
11) (3R)-3-Hydroxyoctanoyl-[acyl-carrier protein] <=> trans-Oct-2-enoyl-[acp]. (3R)-3-Hydroxyoctanoyl-[acyl-carrier protein] <=> trans-Oct-2-enoyl-[acp] + H2O (R04537, EC 4.2.1.59). Catalysed by 3-hydroxyacyl-[acyl-carrier-protein] dehydratase: C6W10_05985, C6W10_05990.
12) trans-Oct-2-enoyl-[acp] <=> Octanoyl-[acp]. Octanoyl-[acp] + NADP+ <=> trans-Oct-2-enoyl-[acp] + NADPH + H+ (R04959, EC 1.3.1.104). Catalysed by enoyl-[acyl-carrier protein] reductase III: C6W10_06020.
13) Octanoyl-[acp] + Malonyl-[acyl-carrier protein] <=> 3-Oxodecanoyl-[acp]. Octanoyl-[acp] + Malonyl-[acyl-carrier protein] <=> 3-Oxodecanoyl-[acp] + CO2 + Acyl-carrier protein (R04960, EC 2.3.1.179). Catalysed by 3-oxoacyl-[acyl-carrier-protein] synthase II: C6W10_01805, C6W10_01810, C6W10_06015, C6W10_06025, C6W10_06030, C6W10_06045, C6W10_06055, C6W10_17360, fabF.
14) 3-Oxodecanoyl-[acp] <=> (3R)-3-Hydroxydecanoyl-[acyl-carrier protein]. (3R)-3-Hydroxydecanoyl-[acyl-carrier protein] + NADP+ <=> 3-Oxodecanoyl-[acp] + NADPH (R04534, EC 1.1.1.100). Catalysed by 3-oxoacyl-[acyl-carrier protein] reductase: C6W10_00930, C6W10_01910, fabG, C6W10_09085, C6W10_13575, C6W10_18970, C6W10_19935, C6W10_31020, C6W10_32410, C6W10_33485, C6W10_34365, C6W10_35060, C6W10_36100.
15) (3R)-3-Hydroxydecanoyl-[acyl-carrier protein] <=> trans-Dec-2-enoyl-[acp]. (3R)-3-Hydroxydecanoyl-[acyl-carrier protein] <=> trans-Dec-2-enoyl-[acp] + H2O (R04535, EC 4.2.1.59). Catalysed by 3-hydroxyacyl-[acyl-carrier-protein] dehydratase: C6W10_05985, C6W10_05990.
16) trans-Dec-2-enoyl-[acp] <=> Decanoyl-[acp]. Decanoyl-[acp] + NADP+ <=> trans-Dec-2-enoyl-[acp] + NADPH + H+ (R04962, EC 1.3.1.104). Catalysed by enoyl-[acyl-carrier protein] reductase III: C6W10_06020.
17) Decanoyl-[acp] + Malonyl-[acyl-carrier protein] <=> 3-Oxododecanoyl-[acp]. Decanoyl-[acp] + Malonyl-[acyl-carrier protein] <=> 3-Oxododecanoyl-[acp] + CO2 + Acyl-carrier protein (R04963, EC 2.3.1.179). Catalysed by 3-oxoacyl-[acyl-carrier-protein] synthase II: C6W10_01805, C6W10_01810, C6W10_06015, C6W10_06025, C6W10_06030, C6W10_06045, C6W10_06055, C6W10_17360, fabF.
18) 3-Oxododecanoyl-[acp] <=> (3R)-3-Hydroxydodecanoyl-[acyl-carrier protein]. (3R)-3-Hydroxydodecanoyl-[acyl-carrier protein] + NADP+ <=> 3-Oxododecanoyl-[acp] + NADPH + H+ (R04964, EC 1.1.1.100). Catalysed by 3-oxoacyl-[acyl-carrier protein] reductase: C6W10_00930, C6W10_01910, fabG, C6W10_09085, C6W10_13575, C6W10_18970, C6W10_19935, C6W10_31020, C6W10_32410, C6W10_33485, C6W10_34365, C6W10_35060, C6W10_36100.
19) (3R)-3-Hydroxydodecanoyl-[acyl-carrier protein] <=> trans-Dodec-2-enoyl-[acp]. (3R)-3-Hydroxydodecanoyl-[acyl-carrier protein] <=> trans-Dodec-2-enoyl-[acp] + H2O (R04965, EC 4.2.1.59). Catalysed by 3-hydroxyacyl-[acyl-carrier-protein] dehydratase: C6W10_05985, C6W10_05990.
20) trans-Dodec-2-enoyl-[acp] <=> Dodecanoyl-[acyl-carrier protein]. Dodecanoyl-[acyl-carrier protein] + NADP+ <=> trans-Dodec-2-enoyl-[acp] + NADPH + H+ (R04725, EC 1.3.1.104). Catalysed by enoyl-[acyl-carrier protein] reductase III: C6W10_06020.
21) Dodecanoyl-[acyl-carrier protein] + Malonyl-[acyl-carrier protein] <=> 3-Oxotetradecanoyl-[acp]. Dodecanoyl-[acyl-carrier protein] + Malonyl-[acyl-carrier protein] <=> 3-Oxotetradecanoyl-[acp] + CO2 + Acyl-carrier protein (R04726, EC 2.3.1.179). Catalysed by 3-oxoacyl-[acyl-carrier-protein] synthase II: C6W10_01805, C6W10_01810, C6W10_06015, C6W10_06025, C6W10_06030, C6W10_06045, C6W10_06055, C6W10_17360, fabF.
22) 3-Oxotetradecanoyl-[acp] <=> (3R)-3-Hydroxytetradecanoyl-[acyl-carrier protein]. (3R)-3-Hydroxytetradecanoyl-[acyl-carrier protein] + NADP+ <=> 3-Oxotetradecanoyl-[acp] + NADPH + H+ (R04566, EC 1.1.1.100). Catalysed by 3-oxoacyl-[acyl-carrier protein] reductase: C6W10_00930, C6W10_01910, fabG, C6W10_09085, C6W10_13575, C6W10_18970, C6W10_19935, C6W10_31020, C6W10_32410, C6W10_33485, C6W10_34365, C6W10_35060, C6W10_36100.
23) (3R)-3-Hydroxytetradecanoyl-[acyl-carrier protein] <=> trans-Tetradec-2-enoyl-[acp]. (3R)-3-Hydroxytetradecanoyl-[acyl-carrier protein] <=> trans-Tetradec-2-enoyl-[acp] + H2O (R04568, EC 4.2.1.59). Catalysed by 3-hydroxyacyl-[acyl-carrier-protein] dehydratase: C6W10_05985, C6W10_05990.
24) trans-Tetradec-2-enoyl-[acp] <=> Tetradecanoyl-[acp]. Tetradecanoyl-[acp] + NADP+ <=> trans-Tetradec-2-enoyl-[acp] + NADPH + H+ (R04967, EC 1.3.1.104). Catalysed by enoyl-[acyl-carrier protein] reductase III: C6W10_06020.
25) Tetradecanoyl-[acp] + Malonyl-[acyl-carrier protein] <=> 3-Oxohexadecanoyl-[acp]. Tetradecanoyl-[acp] + Malonyl-[acyl-carrier protein] <=> 3-Oxohexadecanoyl-[acp] + CO2 + Acyl-carrier protein (R04968, EC 2.3.1.179). Catalysed by 3-oxoacyl-[acyl-carrier-protein] synthase II: C6W10_01805, C6W10_01810, C6W10_06015, C6W10_06025, C6W10_06030, C6W10_06045, C6W10_06055, C6W10_17360, fabF.
26) 3-Oxohexadecanoyl-[acp] <=> (3R)-3-Hydroxypalmitoyl-[acyl-carrier protein]. (3R)-3-Hydroxypalmitoyl-[acyl-carrier protein] + NADP+ <=> 3-Oxohexadecanoyl-[acp] + NADPH + H+ (R04543, EC 1.1.1.100). Catalysed by 3-oxoacyl-[acyl-carrier protein] reductase: C6W10_00930, C6W10_01910, fabG, C6W10_09085, C6W10_13575, C6W10_18970, C6W10_19935, C6W10_31020, C6W10_32410, C6W10_33485, C6W10_34365, C6W10_35060, C6W10_36100.
27) (3R)-3-Hydroxypalmitoyl-[acyl-carrier protein] <=> trans-Hexadec-2-enoyl-[acp]. (3R)-3-Hydroxypalmitoyl-[acyl-carrier protein] <=> trans-Hexadec-2-enoyl-[acp] + H2O (R04544, EC 4.2.1.59). Catalysed by 3-hydroxyacyl-[acyl-carrier-protein] dehydratase: C6W10_05985, C6W10_05990.
28) trans-Hexadec-2-enoyl-[acp] <=> Hexadecanoyl-[acp]. Hexadecanoyl-[acp] + NADP+ <=> trans-Hexadec-2-enoyl-[acp] + NADPH + H+ (R04970, EC 1.3.1.104). Catalysed by enoyl-[acyl-carrier protein] reductase III: C6W10_06020.

## Reaction sequence 2
1) Acetyl-CoA + Oxaloacetate <=> Citrate. Citrate + CoA <=> Acetyl-CoA + H2O + Oxaloacetate (R00351, EC 2.3.3.1). Catalysed by citrate synthase: C6W10_05025, C6W10_16405, C6W10_19150, C6W10_29190.
2) Citrate <=> Isocitrate. Citrate <=> cis-Aconitate + H2O (R01325, EC 4.2.1.3). Catalysed by aconitate hydratase: acnA (C6W10_33405). Then: Isocitrate <=> cis-Aconitate + H2O (R01900, EC 4.2.1.3). Catalysed by aconitate hydratase: acnA. Alternatively: Citrate <=> Isocitrate (R01324, EC 4.2.1.3). Catalysed by aconitate hydratase: acnA.
3) Isocitrate <=> 2-Oxoglutarate. Isocitrate + NADP+ <=> Oxalosuccinate + NADPH + H+ (R01899, EC 1.1.1.42). Catalysed by isocitrate dehydrogenase: C6W10_23900. Then: Oxalosuccinate <=> 2-Oxoglutarate + CO2 (R00268, EC 1.1.1.42). Catalysed by isocitrate dehydrogenase: C6W10_23900. Alternatively: Isocitrate + NADP+ <=> 2-Oxoglutarate + CO2 + NADPH + H+ (R00267, EC 1.1.1.42). Catalysed by isocitrate dehydrogenase: C6W10_23900.
4) 2-Oxoglutarate + Enzyme N6-(lipoyl)lysine => [Dihydrolipoyllysine-residue succinyltransferase] S-succinyldihydrolipoyllysine. 2-Oxoglutarate + Thiamin diphosphate <=> 3-Carboxy-1-hydroxypropyl-ThPP + CO2 (R00621, EC 1.2.4.2). Catalysed by multifunctional 2-oxoglutarate metabolism enzyme: kgd (C6W10_10810). Then: 3-Carboxy-1-hydroxypropyl-ThPP + Enzyme N6-(lipoyl)lysine <=> [Dihydrolipoyllysine-residue succinyltransferase] S-succinyldihydrolipoyllysine + Thiamin diphosphate (R03316, EC 1.2.4.2). Catalysed by multifunctional 2-oxoglutarate metabolism enzyme: kgd. Alternatively: 2-Oxoglutarate + Enzyme N6-(lipoyl)lysine <=> [Dihydrolipoyllysine-residue succinyltransferase] S-succinyldihydrolipoyllysine + CO2 (R01700, EC 1.2.4.2). Catalysed by multifunctional 2-oxoglutarate metabolism enzyme: kgd.
5) [Dihydrolipoyllysine-residue succinyltransferase] S-succinyldihydrolipoyllysine => Succinyl-CoA + Enzyme N6-(dihydrolipoyl)lysine. Succinyl-CoA + Enzyme N6-(dihydrolipoyl)lysine <=> CoA + [Dihydrolipoyllysine-residue succinyltransferase] S-succinyldihydrolipoyllysine (R02570, EC 2.3.1.61). Catalysed by multifunctional 2-oxoglutarate metabolism enzyme: kgd.
6) Enzyme N6-(dihydrolipoyl)lysine <=> Enzyme N6-(lipoyl)lysine. Enzyme N6-(dihydrolipoyl)lysine + NAD+ <=> Enzyme N6-(lipoyl)lysine + NADH + H+ (R07618, EC 1.8.1.4). Catalysed by dihydrolipoyl dehydrogenase: lpdA (C6W10_26985).
Alternative to steps 4-5: 2-Oxoglutarate <=> Succinyl-CoA. 2 Reduced ferredoxin + Succinyl-CoA + CO2 + 2 H+ <=> 2 Oxidized ferredoxin + 2-Oxoglutarate + CoA (R01197, EC 1.2.7.11, 1.2.7.3). Catalysed by 2-oxoglutarate/2-oxoacid ferredoxin oxidoreductase subunit alpha: C6W10_08975; 2-oxoglutarate/2-oxoacid ferredoxin oxidoreductase subunit beta: C6W10_08970.
7) Succinyl-CoA <=> Succinate. ATP + Succinate + CoA <=> ADP + Orthophosphate + Succinyl-CoA (R00405, EC 6.2.1.5). Catalysed by succinyl-CoA synthetase alpha subunit: C6W10_05575, C6W10_23975; succinyl-CoA synthetase beta subunit: C6W10_05570, C6W10_23980.
8) Succinate <=> Fumarate. Quinone + Succinate <=> Hydroquinone + Fumarate (R02164, EC 1.3.5.1). Catalysed by succinate dehydrogenase flavoprotein subunit: C6W10_06155, C6W10_10140; succinate dehydrogenase iron-sulfur subunit: C6W10_06160, C6W10_10135; succinate dehydrogenase cytochrome b subunit: C6W10_06150.
9) Fumarate <=> (S)-Malate. (S)-Malate <=> Fumarate + H2O (R01082, EC 4.2.1.2). Catalysed by fumarate hydratase, class I: C6W10_07585; fumarate hydratase, class II: aspA (C6W10_07600).
10) (S)-Malate <=> Oxaloacetate. (S)-Malate + NAD+ <=> Oxaloacetate + NADH + H+ (R00342, EC 1.1.1.37). Catalysed by malate dehydrogenase: mdh (C6W10_23915).

## Reaction sequence 3
1) beta-D-Glucose 6-phosphate <=> D-Glucono-1,5-lactone 6-phosphate. beta-D-Glucose 6-phosphate + NADP+ <=> D-Glucono-1,5-lactone 6-phosphate + NADPH + H+ (R02736, EC 1.1.1.363, 1.1.1.49). Catalysed by glucose-6-phosphate 1-dehydrogenase: C6W10_33620. Alternatively: beta-D-Glucose 6-phosphate + NAD+ <=> D-Glucono-1,5-lactone 6-phosphate + NADH + H+ (R10907, EC 1.1.1.363). Catalysed by glucose-6-phosphate 1-dehydrogenase: C6W10_33620.
2) D-Glucono-1,5-lactone 6-phosphate <=> 6-Phospho-D-gluconate. D-Glucono-1,5-lactone 6-phosphate + H2O <=> 6-Phospho-D-gluconate (R02035, EC 3.1.1.31). Catalysed by 6-phosphogluconolactonase: pgl (C6W10_33630); 6-phosphogluconolactonase: C6W10_22620.
3) 6-Phospho-D-gluconate <=> D-Ribulose 5-phosphate. 6-Phospho-D-gluconate + NADP+ <=> D-Ribulose 5-phosphate + CO2 + NADPH + H+ (R01528, EC 1.1.1.44). Catalysed by 6-phosphogluconate dehydrogenase: C6W10_00145, gnd (C6W10_30000). Alternatively: 6-Phospho-D-gluconate + NAD+ <=> D-Ribulose 5-phosphate + CO2 + NADH + H+ (R10221, EC 1.1.1.343). Catalysed by 6-phosphogluconate dehydrogenase: C6W10_00145, gnd.
4) D-Ribulose 5-phosphate <=> D-Xylulose 5-phosphate (R01529, EC 5.1.3.1). Catalysed by ribulose-phosphate 3-epimerase: rpe (C6W10_31955).
5) From the product of step 3: D-Ribulose 5-phosphate <=> D-Ribose 5-phosphate. D-Ribose 5-phosphate <=> D-Ribulose 5-phosphate (R01056, EC 5.3.1.6). Catalysed by ribose 5-phosphate isomerase B: C6W10_03575, C6W10_35485.
6) D-Ribose 5-phosphate + D-Xylulose 5-phosphate <=> Sedoheptulose 7-phosphate + D-Glyceraldehyde 3-phosphate. Sedoheptulose 7-phosphate + D-Glyceraldehyde 3-phosphate <=> D-Ribose 5-phosphate + D-Xylulose 5-phosphate (R01641, EC 2.2.1.1). Catalysed by transketolase: C6W10_33605, C6W10_34020.
7) Sedoheptulose 7-phosphate + D-Glyceraldehyde 3-phosphate <=> D-Erythrose 4-phosphate + D-Fructose 6-phosphate (R08575, EC 2.2.1.2). Catalysed by transaldolase: tal (C6W10_33610).
8) D-Erythrose 4-phosphate + D-Xylulose 5-phosphate <=> D-Fructose 6-phosphate + D-Glyceraldehyde 3-phosphate. D-Fructose 6-phosphate + D-Glyceraldehyde 3-phosphate <=> D-Erythrose 4-phosphate + D-Xylulose 5-phosphate (R01067, EC 2.2.1.1). Catalysed by transketolase: C6W10_33605, C6W10_34020.
9) D-Fructose 6-phosphate <=> alpha-D-Glucose 6-phosphate. alpha-D-Glucose 6-phosphate <=> D-Fructose 6-phosphate (R13199, EC 5.3.1.9). Catalysed by glucose-6-phosphate isomerase: C6W10_33615; glucose-6-phosphate isomerase, archaeal: C6W10_35555.
10) alpha-D-Glucose 6-phosphate <=> beta-D-Glucose 6-phosphate (R02739, EC 5.3.1.9). Catalysed by glucose-6-phosphate isomerase: C6W10_33615; glucose-6-phosphate isomerase, archaeal: C6W10_35555.

## Reaction sequence 4
1) Pyruvate <=> (S)-2-Acetolactate. (S)-2-Acetolactate + CO2 <=> 2 Pyruvate (R00226, EC 2.2.1.6). Catalysed by acetolactate synthase I/II/III large subunit: C6W10_13465; acetolactate synthase I/III small subunit: C6W10_13470.
2) (S)-2-Acetolactate <=> 3-Hydroxy-3-methyl-2-oxobutanoic acid (R05071, EC 1.1.1.86). Catalysed by ketol-acid reductoisomerase: C6W10_13475.
3) 3-Hydroxy-3-methyl-2-oxobutanoic acid => (R)-2,3-Dihydroxy-3-methylbutanoate. (R)-2,3-Dihydroxy-3-methylbutanoate + NADP+ <=> 3-Hydroxy-3-methyl-2-oxobutanoic acid + NADPH + H+ (R04440, EC 1.1.1.86). Catalysed by ketol-acid reductoisomerase: C6W10_13475.
Alternative to steps 2-3: (S)-2-Acetolactate => (R)-2,3-Dihydroxy-3-methylbutanoate. (R)-2,3-Dihydroxy-3-methylbutanoate + NADP+ <=> (S)-2-Acetolactate + NADPH + H+ (R04439, EC 1.1.1.86). Catalysed by ketol-acid reductoisomerase: C6W10_13475.
4) (R)-2,3-Dihydroxy-3-methylbutanoate <=> 3-Methyl-2-oxobutanoic acid. (R)-2,3-Dihydroxy-3-methylbutanoate <=> 3-Methyl-2-oxobutanoic acid + H2O (R04441, EC 4.2.1.9). Catalysed by dihydroxy-acid dehydratase: C6W10_13455.
5) 3-Methyl-2-oxobutanoic acid <=> L-Valine. L-Valine + 2-Oxoglutarate <=> 3-Methyl-2-oxobutanoic acid + L-Glutamate (R01214, EC 2.6.1.42). Catalysed by branched-chain amino acid aminotransferase: C6W10_13505.
6) New starting compound: 2-Oxobutanoate <=> (S)-2-Aceto-2-hydroxybutanoate. Pyruvate + 2-Oxobutanoate <=> (S)-2-Aceto-2-hydroxybutanoate + CO2 (R08648, EC 2.2.1.6). Catalysed by acetolactate synthase I/II/III large subunit: C6W10_13465; acetolactate synthase I/III small subunit: C6W10_13470.
7) (S)-2-Aceto-2-hydroxybutanoate <=> (R)-3-Hydroxy-3-methyl-2-oxopentanoate (R05069, EC 1.1.1.86). Catalysed by ketol-acid reductoisomerase: C6W10_13475.
8) (R)-3-Hydroxy-3-methyl-2-oxopentanoate => (R)-2,3-Dihydroxy-3-methylpentanoate. (R)-2,3-Dihydroxy-3-methylpentanoate + NADP+ <=> (R)-3-Hydroxy-3-methyl-2-oxopentanoate + NADPH + H+ (R05068, EC 1.1.1.86). Catalysed by ketol-acid reductoisomerase: C6W10_13475.
9) (R)-2,3-Dihydroxy-3-methylpentanoate <=> (S)-3-Methyl-2-oxopentanoic acid. (R)-2,3-Dihydroxy-3-methylpentanoate <=> (S)-3-Methyl-2-oxopentanoic acid + H2O (R05070, EC 4.2.1.9). Catalysed by dihydroxy-acid dehydratase: C6W10_13455.
10) (S)-3-Methyl-2-oxopentanoic acid <=> L-Isoleucine. L-Isoleucine + 2-Oxoglutarate <=> (S)-3-Methyl-2-oxopentanoic acid + L-Glutamate (R02199, EC 2.6.1.42). Catalysed by branched-chain amino acid aminotransferase: C6W10_13505.

## Reaction sequence 5
1) alpha-D-Glucose <=> alpha-D-Glucose 6-phosphate. ATP + alpha-D-Glucose <=> ADP + alpha-D-Glucose 6-phosphate (R01786, EC 2.7.1.2). Catalysed by glucokinase: C6W10_05420, C6W10_07930, C6W10_11795, C6W10_13665, C6W10_26720. Alternatively: Polyphosphate + alpha-D-Glucose <=> Polyphosphate + alpha-D-Glucose 6-phosphate (R02189, EC 2.7.1.63). Catalysed by polyphosphate glucokinase: C6W10_25395.
2) alpha-D-Glucose 6-phosphate <=> D-Fructose 6-phosphate. Reaction R13199 (C6W10_33615, C6W10_35555), as in step 9 of reaction sequence 3.
3) D-Fructose 6-phosphate <=> D-Fructose 1,6-bisphosphate. ATP + D-Fructose 6-phosphate <=> ADP + D-Fructose 1,6-bisphosphate (R00756, EC 2.7.1.11). Catalysed by ATP-dependent phosphofructokinase / diphosphate-dependent phosphofructokinase: C6W10_26655.
4) D-Fructose 1,6-bisphosphate <=> Glycerone phosphate + D-Glyceraldehyde 3-phosphate (R01068, EC 4.1.2.13). Catalysed by fructose-bisphosphate aldolase, class II: C6W10_16595, C6W10_30925.
5) Glycerone phosphate <=> D-Glyceraldehyde 3-phosphate. D-Glyceraldehyde 3-phosphate <=> Glycerone phosphate (R01015, EC 5.3.1.1). Catalysed by triosephosphate isomerase (TIM): C6W10_33645.
6) D-Glyceraldehyde 3-phosphate <=> 3-Phospho-D-glyceroyl phosphate. D-Glyceraldehyde 3-phosphate + Orthophosphate + NAD+ <=> 3-Phospho-D-glyceroyl phosphate + NADH + H+ (R01061, EC 1.2.1.12). Catalysed by glyceraldehyde 3-phosphate dehydrogenase (phosphorylating): gap (C6W10_33655).
7) 3-Phospho-D-glyceroyl phosphate <=> 3-Phospho-D-glycerate. ATP + 3-Phospho-D-glycerate <=> ADP + 3-Phospho-D-glyceroyl phosphate (R01512, EC 2.7.2.3). Catalysed by phosphoglycerate kinase: pgk (C6W10_33650).
8) 3-Phospho-D-glycerate <=> 2-Phospho-D-glycerate. 2-Phospho-D-glycerate <=> 3-Phospho-D-glycerate (R01518, EC 5.4.2.11). Catalysed by 2,3-bisphosphoglycerate-dependent phosphoglycerate mutase: C6W10_08595.
9) 2-Phospho-D-glycerate <=> Phosphoenolpyruvate. 2-Phospho-D-glycerate <=> Phosphoenolpyruvate + H2O (R00658, EC 4.2.1.11). Catalysed by enolase 1/2/3: C6W10_23785.
10) Phosphoenolpyruvate <=> Pyruvate. ATP + Pyruvate <=> ADP + Phosphoenolpyruvate (R00200, EC 2.7.1.40). Catalysed by pyruvate kinase: pyk (C6W10_25585).

## Reaction sequence 6
1) 5-Phospho-alpha-D-ribose 1-diphosphate <=> 1-(5-Phospho-D-ribosyl)-ATP. 1-(5-Phospho-D-ribosyl)-ATP + Diphosphate <=> ATP + 5-Phospho-alpha-D-ribose 1-diphosphate (R01071, EC 2.4.2.17). Catalysed by ATP phosphoribosyltransferase: C6W10_31895.
2) 1-(5-Phospho-D-ribosyl)-ATP <=> Phosphoribosyl-AMP. 1-(5-Phospho-D-ribosyl)-ATP + H2O <=> Phosphoribosyl-AMP + Diphosphate (R04035, EC 3.6.1.31). Catalysed by phosphoribosyl-ATP pyrophosphohydrolase: C6W10_31900.
3) Phosphoribosyl-AMP <=> 5-(5-Phospho-D-ribosylaminoformimino)-1-(5-phosphoribosyl)-imidazole-4-carboxamide. Phosphoribosyl-AMP + H2O <=> 5-(5-Phospho-D-ribosylaminoformimino)-1-(5-phosphoribosyl)-imidazole-4-carboxamide (R04037, EC 3.5.4.19). Catalysed by phosphoribosyl-AMP cyclohydrolase: C6W10_25870.
4) 5-(5-Phospho-D-ribosylaminoformimino)-1-(5-phosphoribosyl)-imidazole-4-carboxamide <=> N-(5'-Phospho-D-1'-ribulosylformimino)-5-amino-1-(5''-phospho-D-ribosyl)-4-imidazolecarboxamide (R04640, EC 5.3.1.16). Catalysed by phosphoribosyl isomerase A: C6W10_26055.
5) N-(5'-Phospho-D-1'-ribulosylformimino)-5-amino-1-(5''-phospho-D-ribosyl)-4-imidazolecarboxamide <=> D-erythro-1-(Imidazol-4-yl)glycerol 3-phosphate. N-(5'-Phospho-D-1'-ribulosylformimino)-5-amino-1-(5''-phospho-D-ribosyl)-4-imidazolecarboxamide + L-Glutamine <=> D-erythro-1-(Imidazol-4-yl)glycerol 3-phosphate + 1-(5'-Phosphoribosyl)-5-amino-4-imidazolecarboxamide + L-Glutamate (R04558, EC 4.3.2.10). Catalysed by imidazole glycerol-phosphate synthase subunit HisF: C6W10_26050; imidazole glycerol-phosphate synthase subunit HisH: C6W10_26065.
6) D-erythro-1-(Imidazol-4-yl)glycerol 3-phosphate <=> 3-(Imidazol-4-yl)-2-oxopropyl phosphate. D-erythro-1-(Imidazol-4-yl)glycerol 3-phosphate <=> 3-(Imidazol-4-yl)-2-oxopropyl phosphate + H2O (R03457, EC 4.2.1.19). Catalysed by imidazoleglycerol-phosphate dehydratase: C6W10_26070.
7) 3-(Imidazol-4-yl)-2-oxopropyl phosphate <=> L-Histidinol phosphate. L-Histidinol phosphate + 2-Oxoglutarate <=> 3-(Imidazol-4-yl)-2-oxopropyl phosphate + L-Glutamate (R03243, EC 2.6.1.9). Catalysed by histidinol-phosphate aminotransferase: hisC (C6W10_07545), C6W10_26075, C6W10_35365.
8) L-Histidinol phosphate <=> L-Histidinol. L-Histidinol phosphate + H2O <=> L-Histidinol + Orthophosphate (R03013, EC 3.1.3.15). Catalysed by histidinol-phosphatase: hisN (C6W10_10645), C6W10_18810.
9) L-Histidinol <=> L-Histidinal. L-Histidinol + NAD+ <=> L-Histidinal + NADH + H+ (R03012, EC 1.1.1.23). Catalysed by histidinol dehydrogenase: hisD (C6W10_26080).
10) L-Histidinal <=> L-Histidine. L-Histidinal + H2O + NAD+ <=> L-Histidine + NADH + H+ (R01163, EC 1.1.1.23). Catalysed by histidinol dehydrogenase: hisD.

## Reaction sequence 7
1) L-Aspartate <=> 4-Phospho-L-aspartate. ATP + L-Aspartate <=> ADP + 4-Phospho-L-aspartate (R00480, EC 2.7.2.4). Catalysed by aspartate kinase: C6W10_06865.
2) 4-Phospho-L-aspartate <=> L-Aspartate 4-semialdehyde. L-Aspartate 4-semialdehyde + Orthophosphate + NADP+ <=> 4-Phospho-L-aspartate + NADPH + H+ (R02291, EC 1.2.1.11). Catalysed by aspartate-semialdehyde dehydrogenase: C6W10_06870, C6W10_22235.
3) L-Aspartate 4-semialdehyde <=> (2S,4S)-4-Hydroxy-2,3,4,5-tetrahydrodipicolinate. L-Aspartate 4-semialdehyde + Pyruvate <=> (2S,4S)-4-Hydroxy-2,3,4,5-tetrahydrodipicolinate + H2O (R10147, EC 4.3.3.7). Catalysed by 4-hydroxy-tetrahydrodipicolinate synthase: dapA (C6W10_14620), C6W10_33380.
4) (2S,4S)-4-Hydroxy-2,3,4,5-tetrahydrodipicolinate <=> 2,3,4,5-Tetrahydrodipicolinate. 2,3,4,5-Tetrahydrodipicolinate + NAD+ + H2O <=> (2S,4S)-4-Hydroxy-2,3,4,5-tetrahydrodipicolinate + NADH + H+ (R04198, EC 1.17.1.8). Catalysed by 4-hydroxy-tetrahydrodipicolinate reductase: C6W10_14545. Alternatively: 2,3,4,5-Tetrahydrodipicolinate + NADP+ + H2O <=> (2S,4S)-4-Hydroxy-2,3,4,5-tetrahydrodipicolinate + NADPH + H+ (R04199, EC 1.17.1.8). Catalysed by 4-hydroxy-tetrahydrodipicolinate reductase: C6W10_14545.
5) 2,3,4,5-Tetrahydrodipicolinate <=> N-Succinyl-2-L-amino-6-oxoheptanedioate. Succinyl-CoA + 2,3,4,5-Tetrahydrodipicolinate + H2O <=> CoA + N-Succinyl-2-L-amino-6-oxoheptanedioate (R04365, EC 2.3.1.117). Catalysed by 2,3,4,5-tetrahydropyridine-2,6-dicarboxylate N-succinyltransferase: dapD (C6W10_10350).
6) N-Succinyl-2-L-amino-6-oxoheptanedioate <=> N-Succinyl-LL-2,6-diaminoheptanedioate. N-Succinyl-LL-2,6-diaminoheptanedioate + 2-Oxoglutarate <=> N-Succinyl-2-L-amino-6-oxoheptanedioate + L-Glutamate (R04475, EC 2.6.1.17). Catalysed by acetylornithine/N-succinyldiaminopimelate aminotransferase: C6W10_31645; N-succinyldiaminopimelate aminotransferase: C6W10_24280.
7) N-Succinyl-LL-2,6-diaminoheptanedioate <=> LL-2,6-Diaminoheptanedioate. N-Succinyl-LL-2,6-diaminoheptanedioate + H2O <=> Succinate + LL-2,6-Diaminoheptanedioate (R02734, EC 3.5.1.18). Catalysed by succinyl-diaminopimelate desuccinylase: C6W10_04190, C6W10_10355.
8) LL-2,6-Diaminoheptanedioate <=> meso-2,6-Diaminoheptanedioate (R02735, EC 5.1.1.7). Catalysed by diaminopimelate epimerase: C6W10_14925.
9) meso-2,6-Diaminoheptanedioate <=> L-Lysine. meso-2,6-Diaminoheptanedioate <=> L-Lysine + CO2 (R00451, EC 4.1.1.20). Catalysed by diaminopimelate decarboxylase: C6W10_03850, C6W10_11155, C6W10_19805, C6W10_20195, lysA (C6W10_23260), lysA (C6W10_35980).

## Reaction sequence 8
1) GTP <=> 2,5-Diamino-6-(5-phospho-D-ribosylamino)pyrimidin-4(3H)-one. GTP + 4 H2O <=> Formate + 2,5-Diamino-6-(5-phospho-D-ribosylamino)pyrimidin-4(3H)-one + 2 Orthophosphate (R00425, EC 3.5.4.25). Catalysed by GTP cyclohydrolase II: C6W10_35690; 3,4-dihydroxy 2-butanone 4-phosphate synthase / GTP cyclohydrolase II: C6W10_31935.
2) 2,5-Diamino-6-(5-phospho-D-ribosylamino)pyrimidin-4(3H)-one <=> 5-Amino-6-(5'-phosphoribosylamino)uracil. 2,5-Diamino-6-(5-phospho-D-ribosylamino)pyrimidin-4(3H)-one + H2O <=> 5-Amino-6-(5'-phosphoribosylamino)uracil + Ammonia (R03459, EC 3.5.4.26). Catalysed by diaminohydroxyphosphoribosylaminopyrimidine deaminase / 5-amino-6-(5-phosphoribosylamino)uracil reductase: C6W10_00035, ribD (C6W10_31945).
3) 5-Amino-6-(5'-phosphoribosylamino)uracil <=> 5-Amino-6-(5'-phospho-D-ribitylamino)uracil. 5-Amino-6-(5'-phospho-D-ribitylamino)uracil + NADP+ <=> 5-Amino-6-(5'-phosphoribosylamino)uracil + NADPH + H+ (R03458, EC 1.1.1.193). Catalysed by diaminohydroxyphosphoribosylaminopyrimidine deaminase / 5-amino-6-(5-phosphoribosylamino)uracil reductase: C6W10_00035, ribD.
4) 5-Amino-6-(5'-phospho-D-ribitylamino)uracil <=> 5-Amino-6-(1-D-ribitylamino)uracil. 5-Amino-6-(5'-phospho-D-ribitylamino)uracil + H2O <=> 5-Amino-6-(1-D-ribitylamino)uracil + Orthophosphate (R07280, EC 3.1.3.104). Catalysed by FMN hydrolase / 5-amino-6-(5-phospho-D-ribitylamino)uracil phosphatase: C6W10_07605.
5) New starting compound: D-Ribulose 5-phosphate <=> L-3,4-Dihydroxybutan-2-one 4-phosphate. D-Ribulose 5-phosphate <=> L-3,4-Dihydroxybutan-2-one 4-phosphate + Formate (R07281, EC 4.1.99.12). Catalysed by 3,4-dihydroxy 2-butanone 4-phosphate synthase / GTP cyclohydrolase II: C6W10_31935.
6) 5-Amino-6-(1-D-ribitylamino)uracil + L-3,4-Dihydroxybutan-2-one 4-phosphate <=> 6,7-Dimethyl-8-(D-ribityl)lumazine. 5-Amino-6-(1-D-ribitylamino)uracil + L-3,4-Dihydroxybutan-2-one 4-phosphate <=> 6,7-Dimethyl-8-(D-ribityl)lumazine + 2 H2O + Orthophosphate (R04457, EC 2.5.1.78). Catalysed by 6,7-dimethyl-8-ribityllumazine synthase: C6W10_31930.
7) 6,7-Dimethyl-8-(D-ribityl)lumazine <=> Riboflavin. 2 6,7-Dimethyl-8-(D-ribityl)lumazine <=> Riboflavin + 5-Amino-6-(1-D-ribitylamino)uracil (R00066, EC 2.5.1.9). Catalysed by riboflavin synthase: C6W10_31940.
8) Riboflavin <=> FMN. ATP + Riboflavin <=> ADP + FMN (R00549, EC 2.7.1.26). Catalysed by riboflavin kinase / FMN adenylyltransferase: C6W10_14520.
9) FMN <=> FAD. ATP + FMN <=> Diphosphate + FAD (R00161, EC 2.7.7.2). Catalysed by riboflavin kinase / FMN adenylyltransferase: C6W10_14520.

## Reaction sequence 9
1) Oxaloacetate <=> Phosphoenolpyruvate. GTP + Oxaloacetate <=> GDP + Phosphoenolpyruvate + CO2 (R00431, EC 4.1.1.32). Catalysed by phosphoenolpyruvate carboxykinase (GTP): C6W10_09910. Alternatively: ITP + Oxaloacetate <=> IDP + Phosphoenolpyruvate + CO2 (R00726, EC 4.1.1.32). Catalysed by phosphoenolpyruvate carboxykinase (GTP): C6W10_09910.
2) Phosphoenolpyruvate <=> 2-Phospho-D-glycerate. Reaction R00658 (C6W10_23785), as in step 9 of reaction sequence 5.

This pathway is Metabolic pathways - Plantactinospora sp. BB1.
KEGG pathway plat01100
Class: Pathway map
